One subsystem of AGORA2 Enterococcus faecalis TR197, a genome-scale metabolic model of Enterococcus faecalis TR197, version 2.01: 9 reactions and 10 genes.

1. tRNA uracil 4-sulfurtransferase
   Adenylyl-[ThiS protein] + S-sulfanylcysteine-[IscS protein] + NADPH <-> AMP + HS-[IscS protein] + NADP+ + Thiocarboxy-[ThiS protein]  (cytosol)
   Genes: 1169307.3.2920_15.peg

2. thiazole phosphate synthesis
   ATP + L-cysteine + 1-deoxy-D-xylulose 5-phosphate + L-tyrosine -> 4-Hydroxy-benzyl alcohol + 4-Methyl-5-(2-phosphoethyl)-thiazole + L-alanine + AMP + CO2 + H2O + H+ + Diphosphate  (cytosol)
   Genes: unknown genes and (WOK_RS15145 or WOK_RS16525) and unknown gene
   MetaNetX MNXR69971

3. thiamine-phosphate diphosphorylase, EC 2.5.1.3
   2-Methyl-4-amino-5-hydroxymethylpyrimidine diphosphate + 4-Methyl-5-(2-phosphoethyl)-thiazole + H+ -> Diphosphate + Thiamin monophosphate  (cytosol)
   Genes: WOK_RS18085
   MetaNetX MNXR55960

4. Thiamine-phosphate diphosphorylase
   2-Methyl-4-amino-5-hydroxymethylpyrimidine diphosphate + 4-Methyl-5-[2-(phosphonooxy)ethyl]-1,3-thiazole-2-carboxylate + 2 H+ <-> CO2 + Diphosphate + Thiamin monophosphate  (cytosol)
   Genes: 1169307.3.2774_5.peg

5. Thiamin Pyrophosphokinase (Ec 2.7.6.2)
   ATP + Thiamin -> AMP + H+ + Thiamine diphosphate  (cytosol)
   Genes: WOK_RS19930
   KEGG R00619; MetaNetX MNXR104886

6. thiaminase, EC 3.5.99.2
   H2O + Thiamin -> 4-Amino-5-hydroxymethyl-2-methylpyrimidine + 4-Methyl-5-(2-hydroxyethyl)-thiazole + H+  (cytosol)
   Genes: WOK_RS18040
   MetaNetX MNXR5106

7. hydroxymethylpyrimidine kinase (ATP), EC 2.7.1.49
   4-Amino-5-hydroxymethyl-2-methylpyrimidine + ATP -> 4-Amino-2-methyl-5-phosphomethylpyrimidine + ADP + H+  (cytosol)
   Genes: WOK_RS18080
   MetaNetX MNXR2985

8. phosphomethylpyrimidine kinase, EC 2.7.4.7
   4-Amino-2-methyl-5-phosphomethylpyrimidine + ATP -> 2-Methyl-4-amino-5-hydroxymethylpyrimidine diphosphate + ADP  (cytosol)
   Genes: 1169307.3.2773_18.peg
   MetaNetX MNXR69768

9. hydroxyethylthiazole kinase, EC 2.7.1.50
   4-Methyl-5-(2-hydroxyethyl)-thiazole + ATP -> 4-Methyl-5-(2-phosphoethyl)-thiazole + ADP + H+  (cytosol)
   Genes: WOK_RS18090
   MetaNetX MNXR2946

Genes: WOK_RS18090, WOK_RS18080, 1169307.3.2773_18.peg, 1169307.3.2920_15.peg, WOK_RS15145, WOK_RS16525, WOK_RS19930, WOK_RS18040, WOK_RS18085, 1169307.3.2774_5.peg

Subsystem: Thiamine metabolism